# Metabolic pathways - Staphylococcus aureus subsp. aureus 55/2053 (part 2 of 6)
KEGG pathway saua01100
Organism: Staphylococcus aureus subsp. aureus 55/2053 (Prokaryotes > Bacteria > Bacilli > Staphylococcus)
Derived from the reference map by orthology, which does not show that the pathway is active here.

Deoxyribonucleotide biosynthesis, ADP/GDP/CDP/UDP => dATP/dGTP/dCTP/dUTP (module M00053, complete in this genome)
(4) dGDP <=> dGTP. ATP + dGDP <=> ADP + dGTP (R01857, EC 2.7.4.6). Catalysed by nucleoside-diphosphate kinase: SAAG_02077.
(5) New starting compound: CDP <=> dCDP. dCDP + Thioredoxin disulfide + H2O <=> Thioredoxin + CDP (R02024, EC 1.17.4.1). Catalysed by ribonucleoside-diphosphate reductase alpha chain: SAAG_01155; ribonucleoside-diphosphate reductase beta chain: SAAG_01156.
(6) dCDP <=> dCTP. ATP + dCDP <=> ADP + dCTP (R02326, EC 2.7.4.6). Catalysed by nucleoside-diphosphate kinase: SAAG_02077.
(7) New starting compound: UDP <=> dUDP. dUDP + Thioredoxin disulfide + H2O <=> Thioredoxin + UDP (R02018, EC 1.17.4.1). Catalysed by ribonucleoside-diphosphate reductase alpha chain: SAAG_01155; ribonucleoside-diphosphate reductase beta chain: SAAG_01156.
(8) dUDP <=> dUTP. ATP + dUDP <=> ADP + dUTP (R02331, EC 2.7.4.6). Catalysed by nucleoside-diphosphate kinase: SAAG_02077.

PreQ1 biosynthesis, GTP => 7-Aminomethyl-7-deazaguanine (module M00988, complete in this genome)
(1) GTP <=> Formamidopyrimidine nucleoside triphosphate. GTP + H2O <=> Formamidopyrimidine nucleoside triphosphate (R00428, EC 3.5.4.16). Catalysed by GTP cyclohydrolase IB: SAAG_00987.
(2) Formamidopyrimidine nucleoside triphosphate <=> 2,5-Diaminopyrimidine nucleoside triphosphate. Formamidopyrimidine nucleoside triphosphate + H2O <=> 2,5-Diaminopyrimidine nucleoside triphosphate + Formate (R05046, EC 3.5.4.16). Catalysed by GTP cyclohydrolase IB: SAAG_00987.
(3) 2,5-Diaminopyrimidine nucleoside triphosphate <=> 2,5-Diamino-6-(5'-triphosphoryl-3',4'-trihydroxy-2'-oxopentyl)-amino-4-oxopyrimidine (R05048, EC 3.5.4.16). Catalysed by GTP cyclohydrolase IB: SAAG_00987.
(4) 2,5-Diamino-6-(5'-triphosphoryl-3',4'-trihydroxy-2'-oxopentyl)-amino-4-oxopyrimidine <=> 7,8-Dihydroneopterin 3'-triphosphate. 7,8-Dihydroneopterin 3'-triphosphate + H2O <=> 2,5-Diamino-6-(5'-triphosphoryl-3',4'-trihydroxy-2'-oxopentyl)-amino-4-oxopyrimidine (R04639, EC 3.5.4.16). Catalysed by GTP cyclohydrolase IB: SAAG_00987.
(5) 7,8-Dihydroneopterin 3'-triphosphate <=> 6-Carboxy-5,6,7,8-tetrahydropterin. 7,8-Dihydroneopterin 3'-triphosphate + H2O <=> 6-Carboxy-5,6,7,8-tetrahydropterin + Acetaldehyde + Triphosphate (R09959, EC 4.1.2.50). Catalysed by 6-pyruvoyltetrahydropterin/6-carboxytetrahydropterin synthase: SAAG_01134.
(6) 6-Carboxy-5,6,7,8-tetrahydropterin <=> 7-Carboxy-7-carbaguanine. 6-Carboxy-5,6,7,8-tetrahydropterin <=> 7-Carboxy-7-carbaguanine + Ammonia (R10002, EC 4.3.99.3). Catalysed by 7-carboxy-7-deazaguanine synthase: SAAG_01133.
(7) 7-Carboxy-7-carbaguanine <=> 7-Cyano-7-carbaguanine. 2 ATP + Ammonia + 7-Carboxy-7-carbaguanine <=> 2 AMP + 2 Diphosphate + 7-Cyano-7-carbaguanine (R09978, EC 6.3.4.20). Catalysed by 7-cyano-7-deazaguanine synthase: SAAG_01135.
(8) 7-Cyano-7-carbaguanine <=> 7-Aminomethyl-7-carbaguanine. 7-Aminomethyl-7-carbaguanine + 2 NADP+ <=> 7-Cyano-7-carbaguanine + 2 NADPH + 2 H+ (R07605, EC 1.7.1.13). Catalysed by 7-cyano-7-deazaguanine reductase: SAAG_01152.

Shikimate pathway, phosphoenolpyruvate + erythrose-4P => chorismate (module M00022, complete in this genome)
(1) Phosphoenolpyruvate + D-Erythrose 4-phosphate <=> 2-Dehydro-3-deoxy-D-arabino-heptonate 7-phosphate. Phosphoenolpyruvate + D-Erythrose 4-phosphate + H2O <=> 2-Dehydro-3-deoxy-D-arabino-heptonate 7-phosphate + Orthophosphate (R01826, EC 2.5.1.54). Catalysed by 3-deoxy-7-phosphoheptulonate synthase / chorismate mutase: SAAG_01639.
(2) 2-Dehydro-3-deoxy-D-arabino-heptonate 7-phosphate <=> 3-Dehydroquinate. 2-Dehydro-3-deoxy-D-arabino-heptonate 7-phosphate <=> 3-Dehydroquinate + Orthophosphate (R03083, EC 4.2.3.4). Catalysed by 3-dehydroquinate synthase: SAAG_02075.
(3) 3-Dehydroquinate <=> 3-Dehydroshikimate. 3-Dehydroquinate <=> 3-Dehydroshikimate + H2O (R03084, EC 4.2.1.10). Catalysed by 3-dehydroquinate dehydratase I: SAAG_01228.
(4) 3-Dehydroshikimate <=> Shikimate. Shikimate + NADP+ <=> 3-Dehydroshikimate + NADPH + H+ (R02413, EC 1.1.1.25). Catalysed by shikimate dehydrogenase: SAAG_01509.
(5) Shikimate <=> Shikimate 3-phosphate. ATP + Shikimate <=> ADP + Shikimate 3-phosphate (R02412, EC 2.7.1.71). Catalysed by shikimate kinase: SAAG_01452.
(6) Shikimate 3-phosphate <=> 5-O-(1-Carboxyvinyl)-3-phosphoshikimate. Phosphoenolpyruvate + Shikimate 3-phosphate <=> Orthophosphate + 5-O-(1-Carboxyvinyl)-3-phosphoshikimate (R03460, EC 2.5.1.19). Catalysed by 3-phosphoshikimate 1-carboxyvinyltransferase: SAAG_02074.
(7) 5-O-(1-Carboxyvinyl)-3-phosphoshikimate <=> Chorismate. 5-O-(1-Carboxyvinyl)-3-phosphoshikimate <=> Chorismate + Orthophosphate (R01714, EC 4.2.3.5). Catalysed by chorismate synthase: SAAG_02076.

Citrate cycle, first carbon oxidation, oxaloacetate => 2-oxoglutarate (module M00010, complete in this genome)
(1) Oxaloacetate + Acetyl-CoA <=> Citrate. Citrate + CoA <=> Acetyl-CoA + H2O + Oxaloacetate (R00351, EC 2.3.3.5). Catalysed by 2-methylcitrate synthase: SAAG_01599.
(2) Citrate <=> Isocitrate. Citrate <=> cis-Aconitate + H2O (R01325, EC 4.2.1.3). Catalysed by aconitate hydratase A / 2-methylisocitrate dehydratase: SAAG_01960. Then: Isocitrate <=> cis-Aconitate + H2O (R01900, EC 4.2.1.3). Catalysed by aconitate hydratase A / 2-methylisocitrate dehydratase: SAAG_01960. Alternatively: Citrate <=> Isocitrate (R01324, EC 4.2.1.3). Catalysed by aconitate hydratase A / 2-methylisocitrate dehydratase: SAAG_01960.
(3) Isocitrate <=> 2-Oxoglutarate. Isocitrate + NADP+ <=> Oxalosuccinate + NADPH + H+ (R01899, EC 1.1.1.42). Catalysed by isocitrate dehydrogenase: SAAG_01598. Then: Oxalosuccinate <=> 2-Oxoglutarate + CO2 (R00268, EC 1.1.1.42). Catalysed by isocitrate dehydrogenase: SAAG_01598. Alternatively: Isocitrate + NADP+ <=> 2-Oxoglutarate + CO2 + NADPH + H+ (R00267, EC 1.1.1.42). Catalysed by isocitrate dehydrogenase: SAAG_01598.

Staphyloferrin B biosynthesis, L-serine => staphyloferrin B (module M00875, complete in this genome)
(1) L-Serine <=> O-Phospho-L-serine. ATP + L-Serine <=> ADP + O-Phospho-L-serine (R12344, EC 2.7.1.225). Catalysed by L-serine kinase (ATP) / ParB family transcriptional regulator, heme-responsive regulator: SAAG_00608.
(2) O-Phospho-L-serine <=> N-[(2S)-2-Amino-2-carboxyethyl]-L-glutamate. O-Phospho-L-serine + L-Glutamate <=> N-[(2S)-2-Amino-2-carboxyethyl]-L-glutamate + Orthophosphate (R11705, EC 2.5.1.140). Catalysed by N-(2-amino-2-carboxyethyl)-L-glutamate synthase: SAAG_00600.
(3) N-[(2S)-2-Amino-2-carboxyethyl]-L-glutamate <=> L-2,3-Diaminopropanoate. N-[(2S)-2-Amino-2-carboxyethyl]-L-glutamate + NAD+ + H2O <=> 2-Oxoglutarate + L-2,3-Diaminopropanoate + NADH + H+ (R11655, EC 1.5.1.51). Catalysed by N-[(2S)-2-amino-2-carboxyethyl]-L-glutamate dehydrogenase: SAAG_00601.
(4) L-2,3-Diaminopropanoate + Citrate <=> 2-[(L-Alanin-3-ylcarbamoyl)methyl]-2-hydroxybutanedioate. ATP + L-2,3-Diaminopropanoate + Citrate <=> AMP + Diphosphate + 2-[(L-Alanin-3-ylcarbamoyl)methyl]-2-hydroxybutanedioate (R12308, EC 6.3.2.54). Catalysed by L-2,3-diaminopropanoate---citrate ligase: SAAG_00604.
(5) 2-[(L-Alanin-3-ylcarbamoyl)methyl]-2-hydroxybutanedioate <=> 2-[(2-Aminoethylcarbamoyl)methyl]-2-hydroxybutanedioate. 2-[(L-Alanin-3-ylcarbamoyl)methyl]-2-hydroxybutanedioate <=> 2-[(2-Aminoethylcarbamoyl)methyl]-2-hydroxybutanedioate + CO2 (R12309, EC 4.1.1.117). Catalysed by 2-[(L-alanin-3-ylcarbamoyl)methyl]-2-hydroxybutanedioate decarboxylase: SAAG_00607.
(6) 2-[(2-Aminoethylcarbamoyl)methyl]-2-hydroxybutanedioate <=> 2-[(L-Alanin-3-ylcarbamoyl)methyl]-3-(2-aminoethylcarbamoyl)-2-hydroxypropanoate. ATP + 2-[(2-Aminoethylcarbamoyl)methyl]-2-hydroxybutanedioate + L-2,3-Diaminopropanoate <=> AMP + Diphosphate + 2-[(L-Alanin-3-ylcarbamoyl)methyl]-3-(2-aminoethylcarbamoyl)-2-hydroxypropanoate (R12311, EC 6.3.2.55). Catalysed by 2-[(L-alanin-3-ylcarbamoyl)methyl]-3-(2-aminoethylcarbamoyl)-2-hydroxypropanoate/diaminobutyryl-citryl-ethanolamine synthase: SAAG_00605.
(7) 2-[(L-Alanin-3-ylcarbamoyl)methyl]-3-(2-aminoethylcarbamoyl)-2-hydroxypropanoate <=> Staphyloferrin B. ATP + 2-[(L-Alanin-3-ylcarbamoyl)methyl]-3-(2-aminoethylcarbamoyl)-2-hydroxypropanoate + 2-Oxoglutarate <=> AMP + Diphosphate + Staphyloferrin B (R12312, EC 6.3.2.56). Catalysed by staphyloferrin B/achromobactin synthase: SAAG_00602.

Tryptophan biosynthesis, chorismate => tryptophan (module M00023, complete in this genome)
(1) Chorismate <=> Anthranilate. Chorismate + Ammonia <=> Anthranilate + Pyruvate + H2O (R00985, EC 4.1.3.27). Catalysed by anthranilate synthase component I: SAAG_01977; anthranilate synthase component II: SAAG_01978. Alternatively: Chorismate + L-Glutamine <=> Anthranilate + Pyruvate + L-Glutamate (R00986, EC 4.1.3.27). Catalysed by anthranilate synthase component I: SAAG_01977; anthranilate synthase component II: SAAG_01978.
(2) Anthranilate <=> N-(5-Phospho-D-ribosyl)anthranilate. N-(5-Phospho-D-ribosyl)anthranilate + Diphosphate <=> Anthranilate + 5-Phospho-alpha-D-ribose 1-diphosphate (R01073, EC 2.4.2.18). Catalysed by anthranilate phosphoribosyltransferase: SAAG_01979.
(3) N-(5-Phospho-D-ribosyl)anthranilate <=> 1-(2-Carboxyphenylamino)-1-deoxy-D-ribulose 5-phosphate (R03509, EC 5.3.1.24). Catalysed by phosphoribosylanthranilate isomerase: SAAG_01981.
(4) 1-(2-Carboxyphenylamino)-1-deoxy-D-ribulose 5-phosphate <=> Indoleglycerol phosphate. 1-(2-Carboxyphenylamino)-1-deoxy-D-ribulose 5-phosphate <=> Indoleglycerol phosphate + CO2 + H2O (R03508, EC 4.1.1.48). Catalysed by indole-3-glycerol phosphate synthase: SAAG_01980.
(5) Indoleglycerol phosphate <=> L-Tryptophan. L-Serine + Indoleglycerol phosphate <=> L-Tryptophan + D-Glyceraldehyde 3-phosphate + H2O (R02722, EC 4.2.1.20). Catalysed by tryptophan synthase alpha chain: SAAG_01983; tryptophan synthase beta chain: SAAG_01982.

Guanine ribonucleotide biosynthesis, IMP => GDP,GTP (module M00050, complete in this genome)
(1) IMP <=> Xanthosine 5'-phosphate. IMP + NAD+ + H2O <=> Xanthosine 5'-phosphate + NADH + H+ (R01130, EC 1.1.1.205). Catalysed by IMP dehydrogenase: SAAG_00878.
(2) Xanthosine 5'-phosphate <=> GMP. ATP + Xanthosine 5'-phosphate + Ammonia <=> AMP + Diphosphate + GMP (R01230, EC 6.3.5.2). Catalysed by GMP synthase (glutamine-hydrolysing): SAAG_00879. Alternatively: ATP + Xanthosine 5'-phosphate + L-Glutamine + H2O <=> AMP + Diphosphate + GMP + L-Glutamate (R01231, EC 6.3.5.2). Catalysed by GMP synthase (glutamine-hydrolysing): SAAG_00879.
(3) GMP <=> GDP. ATP + GMP <=> ADP + GDP (R00332, EC 2.7.4.8). Catalysed by guanylate kinase: SAAG_01806.
(4) GDP <=> GTP. ATP + GDP <=> ADP + GTP (R00330, EC 2.7.4.6). Catalysed by nucleoside-diphosphate kinase: SAAG_02077.

Pyrimidine ribonucleotide biosynthesis, UMP => UDP/UTP,CDP/CTP (module M00052, complete in this genome)
(1) UMP <=> UDP. ATP + UMP <=> ADP + UDP (R00158, EC 2.7.4.22). Catalysed by uridylate kinase: SAAG_01856.
(2) UDP <=> UTP. ATP + UDP <=> ADP + UTP (R00156, EC 2.7.4.6). Catalysed by nucleoside-diphosphate kinase: SAAG_02077.
(3) UTP <=> CTP. ATP + UTP + Ammonia <=> ADP + Orthophosphate + CTP (R00571, EC 6.3.4.2). Catalysed by CTP synthase: SAAG_02341. Alternatively: ATP + UTP + L-Glutamine + H2O <=> ADP + Orthophosphate + CTP + L-Glutamate (R00573, EC 6.3.4.2). Catalysed by CTP synthase: SAAG_02341.
(4) CTP <=> CDP. ATP + CDP <=> ADP + CTP (R00570, EC 2.7.4.6). Catalysed by nucleoside-diphosphate kinase: SAAG_02077.

Pantothenate biosynthesis, valine/L-aspartate => pantothenate (module M00119, complete in this genome)
(1) L-Valine <=> 3-Methyl-2-oxobutanoic acid. Reaction R01214 (SAAG_00972), as in step 5 of module M00019.
(2) 3-Methyl-2-oxobutanoic acid <=> 2-Dehydropantoate. 5,10-Methylenetetrahydrofolate + 3-Methyl-2-oxobutanoic acid + H2O <=> Tetrahydrofolate + 2-Dehydropantoate (R01226, EC 2.1.2.11). Catalysed by 3-methyl-2-oxobutanoate hydroxymethyltransferase: SAAG_00417.
(3) 2-Dehydropantoate <=> (R)-Pantoate. (R)-Pantoate + NADP+ <=> 2-Dehydropantoate + NADPH + H+ (R02472, EC 1.1.1.169). Catalysed by 2-dehydropantoate 2-reductase: SAAG_00270, SAAG_00418.
(4) New starting compound: L-Aspartate <=> beta-Alanine. L-Aspartate <=> beta-Alanine + CO2 (R00489, EC 4.1.1.11). Catalysed by aspartate 1-decarboxylase: SAAG_00415.
(5) (R)-Pantoate + beta-Alanine <=> Pantothenate. ATP + (R)-Pantoate + beta-Alanine <=> AMP + Diphosphate + Pantothenate (R02473, EC 6.3.2.1). Catalysed by pantoate--beta-alanine ligase: SAAG_00416.

Coenzyme A biosynthesis, pantothenate => CoA (module M00120, complete in this genome)
(1) Pantothenate <=> D-4'-Phosphopantothenate. ATP + Pantothenate <=> ADP + D-4'-Phosphopantothenate (R03018, EC 2.7.1.33). Catalysed by type II pantothenate kinase: SAAG_02344.
(2) D-4'-Phosphopantothenate <=> (R)-4'-Phosphopantothenoyl-L-cysteine. CTP + D-4'-Phosphopantothenate + L-Cysteine <=> CMP + Diphosphate + (R)-4'-Phosphopantothenoyl-L-cysteine (R04231, EC 6.3.2.5). Catalysed by phosphopantothenoylcysteine decarboxylase / phosphopantothenate---cysteine ligase: SAAG_01808.
(3) (R)-4'-Phosphopantothenoyl-L-cysteine <=> Pantetheine 4'-phosphate. (R)-4'-Phosphopantothenoyl-L-cysteine <=> Pantetheine 4'-phosphate + CO2 (R03269, EC 4.1.1.36). Catalysed by phosphopantothenoylcysteine decarboxylase / phosphopantothenate---cysteine ligase: SAAG_01808.
(4) Pantetheine 4'-phosphate <=> Dephospho-CoA. ATP + Pantetheine 4'-phosphate <=> Diphosphate + Dephospho-CoA (R03035, EC 2.7.7.3). Catalysed by pantetheine-phosphate adenylyltransferase: SAAG_02233.
(5) Dephospho-CoA <=> CoA. ATP + Dephospho-CoA <=> ADP + CoA (R00130, EC 2.7.1.24). Catalysed by dephospho-CoA kinase: SAAG_01592.

Biotin biosynthesis, pimeloyl-ACP/CoA => biotin (module M00123, complete in this genome)
(1) Pimeloyl-[acyl-carrier protein] <=> 8-Amino-7-oxononanoate. Pimeloyl-[acyl-carrier protein] + L-Alanine <=> 8-Amino-7-oxononanoate + Acyl-carrier protein + CO2 (R10124, EC 2.3.1.47). Catalysed by 8-amino-7-oxononanoate synthase: SAAG_00251.
(2) New starting compound: Pimeloyl-CoA <=> 8-Amino-7-oxononanoate. Pimeloyl-CoA + L-Alanine <=> 8-Amino-7-oxononanoate + CoA + CO2 (R03210, EC 2.3.1.47). Catalysed by 8-amino-7-oxononanoate synthase: SAAG_00251.
(3) 8-Amino-7-oxononanoate <=> 7,8-Diaminononanoate. S-Adenosyl-L-methionine + 8-Amino-7-oxononanoate <=> S-Adenosyl-4-methylthio-2-oxobutanoate + 7,8-Diaminononanoate (R03231, EC 2.6.1.62). Catalysed by adenosylmethionine---8-amino-7-oxononanoate aminotransferase: SAAG_00253.
(4) 7,8-Diaminononanoate <=> Dethiobiotin. ATP + 7,8-Diaminononanoate + CO2 <=> ADP + Orthophosphate + Dethiobiotin (R03182, EC 6.3.3.3). Catalysed by dethiobiotin synthetase: SAAG_00254.
(5) Dethiobiotin <=> Biotin. Dethiobiotin + Sulfur donor + 2 S-Adenosyl-L-methionine + 2 e- + 2 H+ <=> Biotin + 2 L-Methionine + 2 5'-Deoxyadenosine (R01078, EC 2.8.1.6). Catalysed by biotin synthase: SAAG_00252.

Molybdenum cofactor biosynthesis, GTP => molybdenum cofactor (module M00880, complete in this genome)
(1) GTP <=> (8S)-3',8-Cyclo-7,8-dihydroguanosine 5'-triphosphate. GTP + S-Adenosyl-L-methionine + Reduced acceptor <=> (8S)-3',8-Cyclo-7,8-dihydroguanosine 5'-triphosphate + 5'-Deoxyadenosine + L-Methionine + Acceptor (R09394, EC 4.1.99.22). Catalysed by GTP 3',8-cyclase: SAAG_00095.
(2) (8S)-3',8-Cyclo-7,8-dihydroguanosine 5'-triphosphate <=> Precursor Z. (8S)-3',8-Cyclo-7,8-dihydroguanosine 5'-triphosphate + H2O <=> Precursor Z + Diphosphate (R11372, EC 4.6.1.17). Catalysed by cyclic pyranopterin monophosphate synthase: SAAG_00101.
(3) Precursor Z <=> Molybdopterin. Precursor Z + 2 Thiocarboxy-[sulfur-carrier protein] <=> Molybdopterin + 2 Sulfur-carrier protein (R09395, EC 2.8.1.12). Catalysed by molybdopterin synthase catalytic subunit: SAAG_00098.
(4) Molybdopterin <=> Adenylated molybdopterin. ATP + Molybdopterin <=> Diphosphate + Adenylated molybdopterin (R09726, EC 2.7.7.75). Catalysed by molybdopterin adenylyltransferase: SAAG_00102.
(5) Adenylated molybdopterin <=> Molybdoenzyme molybdenum cofactor. Adenylated molybdopterin + Molybdate <=> Molybdoenzyme molybdenum cofactor + AMP + H2O (R09735, EC 2.10.1.1). Catalysed by molybdopterin molybdotransferase: SAAG_00100.

Staphyloxanthin biosynthesis, bacteria, farnesyl-PP => staphyloxanthin (module M01038, complete in this genome)
(1) trans,trans-Farnesyl diphosphate <=> Presqualene diphosphate. 2 trans,trans-Farnesyl diphosphate <=> Diphosphate + Presqualene diphosphate (R00702, EC 2.5.1.96). Catalysed by 4,4'-diapophytoene synthase: SAAG_00383.
(2) Presqualene diphosphate <=> 4,4'-Diapophytoene. Presqualene diphosphate <=> 4,4'-Diapophytoene + Diphosphate (R09793, EC 2.5.1.96). Catalysed by 4,4'-diapophytoene synthase: SAAG_00383.
(3) 4,4'-Diapophytoene <=> 4,4'-Diaponeurosporene. 4,4'-Diapophytoene + 3 FAD <=> 4,4'-Diaponeurosporene + 3 FADH2 (R07653, EC 1.3.8.2). Catalysed by 4,4'-diapophytoene desaturase: SAAG_00382.
(4) 4,4'-Diaponeurosporene <=> 4,4'-Diaponeurosporen-4-al. 4,4'-Diaponeurosporene + 2 Reduced acceptor + 2 Oxygen <=> 4,4'-Diaponeurosporen-4-al + 2 Acceptor + 3 H2O (R09727, EC 1.14.99.44). Catalysed by diapolycopene oxygenase: SAAG_00385.
(5) 4,4'-Diaponeurosporen-4-al <=> 4,4'-Diaponeurosporenic acid. 4,4'-Diaponeurosporen-4-al + Reduced acceptor + Oxygen <=> 4,4'-Diaponeurosporenic acid + Acceptor + H2O (R09728, EC 1.2.99.-). Catalysed by 4,4'-diapolycopenoate synthase / 4,4'-diaponeurosporenal dehydrogenase: SAAG_02441; diapolycopene oxygenase: SAAG_00385.
(6) 4,4'-Diaponeurosporenic acid <=> Glucosyl-4,4'-diaponeurosporenoate (R07655, EC 2.4.1.-). Catalysed by 4,4'-diaponeurosporenoate glycosyltransferase: SAAG_00384.
(7) Glucosyl-4,4'-diaponeurosporenoate <=> Staphyloxanthin (R07656, EC 2.3.1.-). Catalysed by glycosyl-4,4'-diaponeurosporenoate acyltransferase: SAAG_00386.

Adenine ribonucleotide biosynthesis, IMP => ADP,ATP (module M00049, complete in this genome)
(1) IMP <=> N6-(1,2-Dicarboxyethyl)-AMP. GTP + IMP + L-Aspartate <=> GDP + Orthophosphate + N6-(1,2-Dicarboxyethyl)-AMP (R01135, EC 6.3.4.4). Catalysed by adenylosuccinate synthase: SAAG_00557.
(2) N6-(1,2-Dicarboxyethyl)-AMP <=> AMP. N6-(1,2-Dicarboxyethyl)-AMP <=> Fumarate + AMP (R01083, EC 4.3.2.2). Catalysed by adenylosuccinate lyase: SAAG_02427.
(3) AMP <=> ADP. ATP + AMP <=> 2 ADP (R00127, EC 2.7.4.3). Catalysed by adenylate kinase: SAAG_00058.
(4) ADP <=> ATP. ATP + NDP <=> ADP + Nucleoside triphosphate (R00331, EC 2.7.4.6). Catalysed by nucleoside-diphosphate kinase: SAAG_02077.

C1-unit interconversion, prokaryotes (module M00140, complete in this genome)
(1) Tetrahydrofolate <=> 5,10-Methylenetetrahydrofolate. 5,10-Methylenetetrahydrofolate + Glycine + H2O <=> Tetrahydrofolate + L-Serine (R00945, EC 2.1.2.1). Catalysed by glycine hydroxymethyltransferase: SAAG_02326.
(2) 5,10-Methylenetetrahydrofolate <=> 5,10-Methenyltetrahydrofolate. 5,10-Methylenetetrahydrofolate + NADP+ <=> 5,10-Methenyltetrahydrofolate + NADPH (R01220, EC 1.5.1.5). Catalysed by methylenetetrahydrofolate dehydrogenase (NADP+) / methenyltetrahydrofolate cyclohydrolase: SAAG_02174.
(3) 5,10-Methenyltetrahydrofolate <=> 10-Formyltetrahydrofolate. 5,10-Methenyltetrahydrofolate + H2O <=> 10-Formyltetrahydrofolate + H+ (R01655, EC 3.5.4.9). Catalysed by methylenetetrahydrofolate dehydrogenase (NADP+) / methenyltetrahydrofolate cyclohydrolase: SAAG_02174.
(4) 10-Formyltetrahydrofolate <=> Tetrahydrofolate. Tetrahydrofolate + Formate + ATP <=> ADP + Orthophosphate + 10-Formyltetrahydrofolate (R00943, EC 6.3.4.3). Catalysed by formate--tetrahydrofolate ligase: SAAG_01634.

Formaldehyde assimilation, ribulose monophosphate pathway (module M00345, complete in this genome)
(1) D-Ribulose 5-phosphate + Formaldehyde <=> D-arabino-Hex-3-ulose 6-phosphate (R05338, EC 4.1.2.43). Catalysed by 3-hexulose-6-phosphate synthase: SAAG_00991.
(2) D-arabino-Hex-3-ulose 6-phosphate <=> D-Fructose 6-phosphate (R05339, EC 5.3.1.27). Catalysed by 6-phospho-3-hexuloisomerase: SAAG_00992.
(3) D-Fructose 6-phosphate <=> D-Fructose 1,6-bisphosphate. Reaction R00756 (SAAG_01602), as in step 3 of module M00001.
(4) D-Fructose 1,6-bisphosphate <=> D-Glyceraldehyde 3-phosphate. Reaction R01068 (SAAG_00424, SAAG_02339), as in step 4 of module M00001.

Histidine degradation, histidine => N-formiminoglutamate => glutamate (module M00045, complete in this genome)
(1) L-Histidine <=> Urocanate. L-Histidine <=> Urocanate + Ammonia (R01168, EC 4.3.1.3). Catalysed by histidine ammonia-lyase: SAAG_00548.
(2) Urocanate <=> 4-Imidazolone-5-propanoate. 4-Imidazolone-5-propanoate <=> Urocanate + H2O (R02914, EC 4.2.1.49). Catalysed by urocanate hydratase: SAAG_00158.
(3) 4-Imidazolone-5-propanoate <=> N-Formimino-L-glutamate. 4-Imidazolone-5-propanoate + H2O <=> N-Formimino-L-glutamate (R02288, EC 3.5.2.7). Catalysed by imidazolonepropionase: SAAG_00157.
(4) N-Formimino-L-glutamate <=> N-Formyl-L-glutamate. Reaction R02286. No gene is listed for this step.
(5) N-Formyl-L-glutamate <=> L-Glutamate. Reaction R00525. No gene is listed for this step.
Alternative to steps 4-5: N-Formimino-L-glutamate <=> L-Glutamate. N-Formimino-L-glutamate + H2O <=> L-Glutamate + Formamide (R02285, EC 3.5.3.8). Catalysed by formiminoglutamase: SAAG_00161.

Glycine cleavage system (module M00621, complete in this genome)
(1) Glycine + Lipoylprotein <=> [Protein]-S8-aminomethyldihydrolipoyllysine + CO2 (R03425, EC 1.4.4.2). Catalysed by glycine cleavage system P protein (glycine dehydrogenase) subunit 1: SAAG_01450; glycine cleavage system P protein (glycine dehydrogenase) subunit 2: SAAG_01449.
(2) [Protein]-S8-aminomethyldihydrolipoyllysine + Tetrahydrofolate <=> Dihydrolipoylprotein + 5,10-Methylenetetrahydrofolate + Ammonia (R04125, EC 2.1.2.10). Catalysed by glycine cleavage system T protein (aminomethyltransferase): SAAG_01451.
(3) Dihydrolipoylprotein <=> Lipoylprotein. Dihydrolipoylprotein + NAD+ <=> Lipoylprotein + NADH + H+ (R03815, EC 1.8.1.4). Catalysed by dihydrolipoyl dehydrogenase: SAAG_01433, SAAG_02205.
(4) From the substrate of step 2: Glycine + Tetrahydrofolate <=> Ammonia + 5,10-Methylenetetrahydrofolate. Glycine + Tetrahydrofolate + NAD+ <=> 5,10-Methylenetetrahydrofolate + Ammonia + CO2 + NADH + H+ (R01221, EC 1.4.1.27). Catalysed by glycine cleavage system P protein (glycine dehydrogenase) subunit 1: SAAG_01450; glycine cleavage system P protein (glycine dehydrogenase) subunit 2: SAAG_01449; dihydrolipoyl dehydrogenase: SAAG_01433, SAAG_02205; glycine cleavage system T protein (aminomethyltransferase): SAAG_01451; glycine cleavage system H protein: SAAG_01232.

Leucine biosynthesis, 2-oxoisovalerate => 2-oxoisocaproate (module M00432, complete in this genome)
(1) 3-Methyl-2-oxobutanoic acid + Acetyl-CoA <=> alpha-Isopropylmalate. alpha-Isopropylmalate + CoA <=> Acetyl-CoA + 3-Methyl-2-oxobutanoic acid + H2O (R01213, EC 2.3.3.13). Catalysed by 2-isopropylmalate synthase: SAAG_01331, SAAG_02556.
(2) alpha-Isopropylmalate => (2R,3S)-3-Isopropylmalate. alpha-Isopropylmalate <=> 2-Isopropylmaleate + H2O (R03968, EC 4.2.1.33). Catalysed by 3-isopropylmalate/(R)-2-methylmalate dehydratase large subunit: SAAG_02558; 3-isopropylmalate/(R)-2-methylmalate dehydratase small subunit: SAAG_02559. Then: (2R,3S)-3-Isopropylmalate <=> 2-Isopropylmaleate + H2O (R04001, EC 4.2.1.33). Catalysed by 3-isopropylmalate/(R)-2-methylmalate dehydratase large subunit: SAAG_02558; 3-isopropylmalate/(R)-2-methylmalate dehydratase small subunit: SAAG_02559.
(3) (2R,3S)-3-Isopropylmalate <=> 4-Methyl-2-oxopentanoate. (2R,3S)-3-Isopropylmalate + NAD+ <=> (2S)-2-Isopropyl-3-oxosuccinate + NADH + H+ (R04426, EC 1.1.1.85). Catalysed by 3-isopropylmalate dehydrogenase: SAAG_02557. Then: 4-Methyl-2-oxopentanoate + CO2 <=> (2S)-2-Isopropyl-3-oxosuccinate (R01652). Non-enzymatic.

Fatty acid biosynthesis, initiation (module M00082, complete in this genome)
(1) Acetyl-CoA <=> Malonyl-CoA. ATP + Acetyl-CoA + HCO3- <=> ADP + Orthophosphate + Malonyl-CoA (R00742, EC 6.4.1.2). Catalysed by acetyl-CoA carboxylase, biotin carboxylase subunit: SAAG_01441, SAAG_01519; acetyl-CoA carboxylase carboxyl transferase subunit alpha: SAAG_01603; acetyl-CoA carboxylase carboxyl transferase subunit beta: SAAG_01604; acetyl-CoA carboxylase biotin carboxyl carrier protein: SAAG_01442, SAAG_01520.
(2) Malonyl-CoA <=> Malonyl-[acyl-carrier protein]. Malonyl-CoA + Acyl-carrier protein <=> CoA + Malonyl-[acyl-carrier protein] (R01626, EC 2.3.1.39). Catalysed by [acyl-carrier-protein] S-malonyltransferase: SAAG_01827.
(3) From the substrate of step 1: Acetyl-CoA <=> Acetyl-[acyl-carrier protein]. Reaction R01624. No gene is listed for this step.
(4) Acetyl-[acyl-carrier protein] + Malonyl-[acyl-carrier protein] <=> Acetoacetyl-[acp]. Reaction R04355 (SAAG_01338), as in step 1 of module M00083.
Alternative to steps 3-4: Acetyl-CoA + Malonyl-[acyl-carrier protein] <=> Acetoacetyl-[acp]. Acetyl-CoA + Malonyl-[acyl-carrier protein] <=> Acetoacetyl-[acp] + CoA + CO2 (R10707, EC 2.3.1.180). Catalysed by 3-oxoacyl-[acyl-carrier-protein] synthase III: SAAG_01337.

UDP-L-FucNAc biosynthesis, UDP-GlcNAc => UDP-L-FucNAc (module M00923, complete in this genome)
(1) UDP-N-acetyl-alpha-D-glucosamine <=> UDP-2-acetamido-2,6-dideoxy-beta-L-arabino-hexos-4-ulose. UDP-N-acetyl-alpha-D-glucosamine <=> UDP-2-acetamido-2,6-dideoxy-beta-L-arabino-hexos-4-ulose + H2O (R09697, EC 4.2.1.115). Catalysed by UDP-N-acetylglucosamine 4,6-dehydratase: SAAG_00636.
(2) UDP-2-acetamido-2,6-dideoxy-beta-L-arabino-hexos-4-ulose <=> UDP-2-acetamido-2,6-dideoxy-beta-L-lyxo-4-hexulose (R12553, EC 1.1.1.367). Catalysed by UDP-2-acetamido-2,6-beta-L-arabino-hexul-4-ose reductase: SAAG_00637.
(3) UDP-2-acetamido-2,6-dideoxy-beta-L-lyxo-4-hexulose <=> UDP-2-acetamido-2,6-dideoxy-beta-L-talose. UDP-2-acetamido-2,6-dideoxy-beta-L-lyxo-4-hexulose + NADPH + H+ <=> UDP-2-acetamido-2,6-dideoxy-beta-L-talose + NADP+ (R12552, EC 1.1.1.367). Catalysed by UDP-2-acetamido-2,6-beta-L-arabino-hexul-4-ose reductase: SAAG_00637.
(4) UDP-2-acetamido-2,6-dideoxy-beta-L-talose <=> UDP-N-acetyl-beta-L-fucosamine (R10676, EC 5.1.3.28). Catalysed by UDP-N-acetyl-L-fucosamine synthase: SAAG_00638.

Proline metabolism (module M00972, complete in this genome)
(1) L-Ornithine <=> L-Glutamate 5-semialdehyde. L-Ornithine + 2-Oxoglutarate <=> L-Glutamate 5-semialdehyde + L-Glutamate (R00667, EC 2.6.1.13). Catalysed by ornithine--oxo-acid transaminase: SAAG_00667, SAAG_01310.
(2) L-Glutamate 5-semialdehyde <=> (S)-1-Pyrroline-5-carboxylate. L-Glutamate 5-semialdehyde <=> (S)-1-Pyrroline-5-carboxylate + H2O (R03314). Non-enzymatic.
(3) (S)-1-Pyrroline-5-carboxylate <=> L-Proline. L-Proline + NAD+ <=> (S)-1-Pyrroline-5-carboxylate + NADH + H+ (R01248, EC 1.5.1.2). Catalysed by pyrroline-5-carboxylate reductase: SAAG_01415. Alternatively: L-Proline + NADP+ <=> (S)-1-Pyrroline-5-carboxylate + NADPH + H+ (R01251, EC 1.5.1.2). Catalysed by pyrroline-5-carboxylate reductase: SAAG_01415.
(4) L-Proline <=> (S)-1-Pyrroline-5-carboxylate. L-Proline + Quinone <=> (S)-1-Pyrroline-5-carboxylate + Hydroquinone (R01253, EC 1.5.5.2). Catalysed by proline dehydrogenase: SAAG_01666.

Thiamine salvage pathway, HMP/HET => TMP (module M00899, complete in this genome)
(1) 5-(2-Hydroxyethyl)-4-methylthiazole <=> 4-Methyl-5-(2-phosphooxyethyl)thiazole. ATP + 5-(2-Hydroxyethyl)-4-methylthiazole <=> ADP + 4-Methyl-5-(2-phosphooxyethyl)thiazole (R04448, EC 2.7.1.50). Catalysed by hydroxyethylthiazole kinase: SAAG_02305.
(2) New starting compound: 4-Amino-5-hydroxymethyl-2-methylpyrimidine <=> 4-Amino-2-methyl-5-(phosphooxymethyl)pyrimidine. ATP + 4-Amino-5-hydroxymethyl-2-methylpyrimidine <=> ADP + 4-Amino-2-methyl-5-(phosphooxymethyl)pyrimidine (R03471, EC 2.7.1.49). Catalysed by hydroxymethylpyrimidine/phosphomethylpyrimidine kinase: SAAG_02306.
(3) 4-Amino-2-methyl-5-(phosphooxymethyl)pyrimidine <=> 4-Amino-5-hydroxymethyl-2-methylpyrimidine diphosphate. ATP + 4-Amino-2-methyl-5-(phosphooxymethyl)pyrimidine <=> ADP + 4-Amino-5-hydroxymethyl-2-methylpyrimidine diphosphate (R04509, EC 2.7.4.7). Catalysed by hydroxymethylpyrimidine/phosphomethylpyrimidine kinase: SAAG_02306.
(4) 4-Amino-5-hydroxymethyl-2-methylpyrimidine diphosphate + 4-Methyl-5-(2-phosphooxyethyl)thiazole <=> Thiamin monophosphate. 4-Amino-5-hydroxymethyl-2-methylpyrimidine diphosphate + 4-Methyl-5-(2-phosphooxyethyl)thiazole <=> Diphosphate + Thiamin monophosphate (R03223, EC 2.5.1.3). Catalysed by thiamine-phosphate pyrophosphorylase: SAAG_02304.

C10-C20 isoprenoid biosynthesis, bacteria (module M00364, complete in this genome)
(1) Dimethylallyl diphosphate + Isopentenyl diphosphate <=> Geranyl diphosphate. Dimethylallyl diphosphate + Isopentenyl diphosphate <=> Diphosphate + Geranyl diphosphate (R01658, EC 2.5.1.1). Catalysed by geranylgeranyl diphosphate synthase, type II: SAAG_01436.
(2) Geranyl diphosphate + Isopentenyl diphosphate <=> trans,trans-Farnesyl diphosphate. Geranyl diphosphate + Isopentenyl diphosphate <=> Diphosphate + trans,trans-Farnesyl diphosphate (R02003, EC 2.5.1.10). Catalysed by geranylgeranyl diphosphate synthase, type II: SAAG_01436.
(3) trans,trans-Farnesyl diphosphate + Isopentenyl diphosphate <=> Geranylgeranyl diphosphate. trans,trans-Farnesyl diphosphate + Isopentenyl diphosphate <=> Diphosphate + Geranylgeranyl diphosphate (R02061, EC 2.5.1.29). Catalysed by geranylgeranyl diphosphate synthase, type II: SAAG_01436.

UDP-Glc biosynthesis, Glc => UDP-Glc (module M00549, complete in this genome)
(1) alpha-D-Glucose <=> alpha-D-Glucose 6-phosphate. Reaction R01786 (SAAG_01461), as in step 1 of module M00001.
(2) alpha-D-Glucose 6-phosphate <=> D-Glucose 1-phosphate. D-Glucose 1-phosphate <=> alpha-D-Glucose 6-phosphate (R00959, EC 5.4.2.2). Catalysed by phosphoglucomutase: SAAG_00314.
(3) D-Glucose 1-phosphate <=> UDP-glucose. UTP + D-Glucose 1-phosphate <=> Diphosphate + UDP-glucose (R00289, EC 2.7.7.9). Catalysed by UTP--glucose-1-phosphate uridylyltransferase: SAAG_00317.

Betaine biosynthesis, choline => betaine (module M00555, complete in this genome)
(1) Choline <=> Betaine aldehyde. Choline + Acceptor <=> Betaine aldehyde + Reduced acceptor (R01025, EC 1.1.99.1). Catalysed by choline dehydrogenase: SAAG_00431.
(2) Betaine aldehyde <=> Betaine. Betaine aldehyde + NAD+ + H2O <=> Betaine + NADH + 2 H+ (R02565, EC 1.2.1.8). Catalysed by betaine-aldehyde dehydrogenase: SAAG_00432. Alternatively: Betaine aldehyde + NADP+ + H2O <=> Betaine + NADPH + 2 H+ (R02566, EC 1.2.1.8). Catalysed by betaine-aldehyde dehydrogenase: SAAG_00432.

Pyruvate oxidation, pyruvate => acetyl-CoA (module M00307, complete in this genome)
(1) Pyruvate + Thiamin diphosphate => 2-(alpha-Hydroxyethyl)thiamine diphosphate. Pyruvate + Thiamin diphosphate <=> 2-(alpha-Hydroxyethyl)thiamine diphosphate + CO2 (R00014, EC 1.2.4.1, 2.2.1.6). Catalysed by pyruvate dehydrogenase E1 component subunit alpha: SAAG_02202; pyruvate dehydrogenase E1 component subunit beta: SAAG_02203; acetolactate synthase I/II/III large subunit: SAAG_00041, SAAG_02553; acetolactate synthase I/III small subunit: SAAG_02554.
(2) 2-(alpha-Hydroxyethyl)thiamine diphosphate + Enzyme N6-(lipoyl)lysine <=> [Dihydrolipoyllysine-residue acetyltransferase] S-acetyldihydrolipoyllysine + Thiamin diphosphate (R03270, EC 1.2.4.1). Catalysed by pyruvate dehydrogenase E1 component subunit alpha: SAAG_02202; pyruvate dehydrogenase E1 component subunit beta: SAAG_02203.
(3) [Dihydrolipoyllysine-residue acetyltransferase] S-acetyldihydrolipoyllysine => Acetyl-CoA + Enzyme N6-(dihydrolipoyl)lysine. Acetyl-CoA + Enzyme N6-(dihydrolipoyl)lysine <=> CoA + [Dihydrolipoyllysine-residue acetyltransferase] S-acetyldihydrolipoyllysine (R02569, EC 2.3.1.12). Catalysed by pyruvate dehydrogenase E2 component (dihydrolipoyllysine-residue acetyltransferase): SAAG_02204.
